One subsystem of modelKMX_PH20 (edkerk/pcSecYeastSpecies), a genome-scale metabolic model of an organism or community that the file does not name: 21473 reactions and 269 genes (part 74 of 102).
The model file names no subsystems; reactions are grouped by the subsystem or pathway that their identifiers have in BiGG, VMH, KEGG or MetaCyc, so a group may be only a fragment of its pathway.

- KLMA 60296 M8 GNG G4 mature COPI G1 [cytoplasm] -> KLMA_60296_mature [endoplasmic reticulum]. KLMA 60296 M8 GNG G4 mature GLER COPI uncoating and fission Rer1p Ret2p Cop1p Sec27p Sec21p Bet1p, no gene assigned.
- KLMA_60296_mature [endoplasmic reticulum] -> KLMA_60296_folding [endoplasmic reticulum membrane]. KLMA_60296_M8_GNG_G4_mature_GLER3_final demand, no gene assigned.
- 23 ATP [cytoplasm] + 23 H2O [cytoplasm] + KLMA 60372 translocate 3 [cytoplasm] -> 23 H+ [cytoplasm] + 23 ADP [cytoplasm] + 23 phosphate [cytoplasm] + KLMA_60372 [endoplasmic reticulum]. KLMA_60372_Post_translation_PSTA_sec_BIP_NEFS_complex, no gene assigned.
- 8 Ubiquitin for Transfer [cytoplasm] + KLMA_60372_misf_G5 [endoplasmic reticulum] -> 8 Ubiquitin [cytoplasm] + KLMA 60372 misf G6 [cytoplasm]. KLMA_60372_Survaliancecplx formation of misfoled protein_Yos9p_Hrd1p_Hrd3p, no gene assigned.
- 5 ATP [cytoplasm] + 5 H2O [cytoplasm] + KLMA 60380 translocate 3 [cytoplasm] -> 5 H+ [cytoplasm] + 5 ADP [cytoplasm] + 5 phosphate [cytoplasm] + KLMA_60380 [endoplasmic reticulum]. KLMA_60380_Post_translation_PSTA_sec_BIP_NEFS_complex, no gene assigned.
- 8 Ubiquitin for Transfer [cytoplasm] + KLMA_60380_misf_G5 [endoplasmic reticulum] -> 8 Ubiquitin [cytoplasm] + KLMA 60380 misf G6 [cytoplasm]. KLMA_60380_Survaliancecplx formation of misfoled protein_Yos9p_Hrd1p_Hrd3p, no gene assigned.
- 2 H2O [cytoplasm] + 2 GTP [cytoplasm] + KLMA 60380 mature[Golgi] [Golgi] -> 2 H+ [cytoplasm] + 2 phosphate [cytoplasm] + 2 GDP [cytoplasm] + KLMA 60380 mature COPI G1 [cytoplasm]. KLMA 60380 mature GLER COPI formation Arf1p Gea1p Gea2p Rer1p Erd2p Cop1p Sec26p Sec27p Sec21p Ret2p Sec28p Ret3p, no gene assigned.
- KLMA 60380 mature COPI G1 [cytoplasm] -> KLMA_60380_mature [endoplasmic reticulum]. KLMA 60380 mature GLER COPI uncoating and fission Rer1p Ret2p Cop1p Sec27p Sec21p Bet1p, no gene assigned.
- 5 ATP [cytoplasm] + 5 H2O [cytoplasm] + KLMA 60505 translocate 3 [cytoplasm] -> 5 H+ [cytoplasm] + 5 ADP [cytoplasm] + 5 phosphate [cytoplasm] + KLMA_60505 [endoplasmic reticulum]. KLMA_60505_Post_translation_PSTA_sec_BIP_NEFS_complex, no gene assigned.
- 8 Ubiquitin for Transfer [cytoplasm] + KLMA_60505_misf_G5 [endoplasmic reticulum] -> 8 Ubiquitin [cytoplasm] + KLMA 60505 misf G6 [cytoplasm]. KLMA_60505_Survaliancecplx formation of misfoled protein_Yos9p_Hrd1p_Hrd3p, no gene assigned.
- H2O [cytoplasm] + KLMA 70031 translocate 3 [cytoplasm] -> KLMA_70031 [endoplasmic reticulum] + KLMA_70031_sp [endoplasmic reticulum]. KLMA_70031 Signal peptidase, no gene assigned.
- KLMA_70031_sp [endoplasmic reticulum] -> KLMA 70031 sp [cytoplasm]. KLMA_70031_export sp to cytosol, no gene assigned.
- 8 Ubiquitin for Transfer [cytoplasm] + KLMA_70031_misf_G5 [endoplasmic reticulum] -> 8 Ubiquitin [cytoplasm] + KLMA 70031 misf G6 [cytoplasm]. KLMA_70031_Survaliancecplx formation of misfoled protein_Yos9p_Hrd1p_Hrd3p, no gene assigned.
- KLMA 70031 mature[Golgi] [Golgi] -> KLMA_70031_folding[Golgi membrane] [Golgi membrane]. KLMA 70031 mature transportFromGolgiToOthercompartment, no gene assigned.
- H2O [cytoplasm] + KLMA 70049 translocate 3 [cytoplasm] -> KLMA_70049 [endoplasmic reticulum] + KLMA_70049_sp [endoplasmic reticulum]. KLMA_70049 Signal peptidase, no gene assigned.
- Glucose(3)Mannose(9)GlucoseNAc(2)-PP-dolichol [endoplasmic reticulum] + KLMA_70049 [endoplasmic reticulum] -> dolichyl phosphate[endoplasmic reticulum] + KLMA_70049_G3M9 [endoplasmic reticulum]. KLMA_70049_ERNG_NG_OSTC_complex ER N-glycosylation, no gene assigned.
- KLMA_70049_sp [endoplasmic reticulum] -> KLMA 70049 sp [cytoplasm]. KLMA_70049_export sp to cytosol, no gene assigned.
- 8 Ubiquitin for Transfer [cytoplasm] + KLMA_70049_M9_misf_G5 [endoplasmic reticulum] -> 8 Ubiquitin [cytoplasm] + KLMA 70049 M9 misf G6 [cytoplasm]. KLMA 70049 M9 ERADM sec Sbh1p Sss1p Ssh1p Cdc48p Ubx2p Ufd1p Npl4p complex, no gene assigned.
- KLMA 70049 M9 misf G6 [cytoplasm] -> 2 N-acetyl-alpha-D-glucosamine 1-phosphate [cytoplasm] + 7 D-mannose [endoplasmic reticulum] + KLMA 70049 misfolding [cytoplasm]. KLMA 70049 M9 ERAD sec Dsk2p Rad23p Png1p Uba1p complex, no gene assigned.
- 2 H2O [cytoplasm] + 2 GTP [cytoplasm] + KLMA 70049 M8 GNG G4 mature[Golgi] [Golgi] -> 2 H+ [cytoplasm] + 2 phosphate [cytoplasm] + 2 GDP [cytoplasm] + KLMA 70049 M8 GNG G4 mature COPI G1 [cytoplasm]. KLMA 70049 M8 GNG G4 mature GLER COPI formation Arf1p Gea1p Gea2p Rer1p Erd2p Cop1p Sec26p Sec27p Sec21p Ret2p Sec28p Ret3p, no gene assigned.
- KLMA 70049 M8 GNG G4 mature COPI G1 [cytoplasm] -> KLMA_70049_mature [endoplasmic reticulum]. KLMA 70049 M8 GNG G4 mature GLER COPI uncoating and fission Rer1p Ret2p Cop1p Sec27p Sec21p Bet1p, no gene assigned.
- KLMA_70049_mature [endoplasmic reticulum] -> KLMA_70049_folding [endoplasmic reticulum membrane]. KLMA_70049_M8_GNG_G4_mature_GLER3_final demand, no gene assigned.
- KLMA 70054 peptide [cytoplasm] -> KLMA 70054 peptide [vacuole]. Importing KLMA_70054 into v, no gene assigned.
- KLMA 70054 subunit [vacuole] -> KLMA 70054 subunit [cytoplasm]. export KLMA_70054 subunit from v, no gene assigned.
- H2O [cytoplasm] + KLMA 70091 translocate 3 [cytoplasm] -> KLMA_70091 [endoplasmic reticulum] + KLMA_70091_sp [endoplasmic reticulum]. KLMA_70091 Signal peptidase, no gene assigned.
- KLMA_70091_sp [endoplasmic reticulum] -> KLMA 70091 sp [cytoplasm]. KLMA_70091_export sp to cytosol, no gene assigned.
- 8 Ubiquitin for Transfer [cytoplasm] + KLMA_70091_misf_G5 [endoplasmic reticulum] -> 8 Ubiquitin [cytoplasm] + KLMA 70091 misf G6 [cytoplasm]. KLMA_70091_ERADM_sec_Sbh1p_Sss1p_Ssh1p_Cdc48p_Ubx2p_Ufd1p_Npl4p_complex, no gene assigned.
- 2 H2O [cytoplasm] + 2 GTP [cytoplasm] + KLMA 70091 mature[Golgi] [Golgi] -> 2 H+ [cytoplasm] + 2 phosphate [cytoplasm] + 2 GDP [cytoplasm] + KLMA 70091 mature COPI G1 [cytoplasm]. KLMA 70091 mature GLER COPI formation Arf1p Gea1p Gea2p Rer1p Erd2p Cop1p Sec26p Sec27p Sec21p Ret2p Sec28p Ret3p, no gene assigned.
- KLMA 70091 mature COPI G1 [cytoplasm] -> KLMA_70091_mature [endoplasmic reticulum]. KLMA 70091 mature GLER COPI uncoating and fission Rer1p Ret2p Cop1p Sec27p Sec21p Bet1p, no gene assigned.
- KLMA_70091_mature [endoplasmic reticulum] -> KLMA_70091_folding [endoplasmic reticulum membrane]. KLMA_70091_mature_GLER3_final demand, no gene assigned.
- 7 ATP [cytoplasm] + 7 H2O [cytoplasm] + KLMA 70106 translocate 3 [cytoplasm] -> 7 H+ [cytoplasm] + 7 ADP [cytoplasm] + 7 phosphate [cytoplasm] + KLMA_70106 [endoplasmic reticulum]. KLMA_70106_Post_translation_PSTA_sec_BIP_NEFS_complex, no gene assigned.
- 8 Ubiquitin for Transfer [cytoplasm] + KLMA_70106_misf_G5 [endoplasmic reticulum] -> 8 Ubiquitin [cytoplasm] + KLMA 70106 misf G6 [cytoplasm]. KLMA_70106_Survaliancecplx formation of misfoled protein_Yos9p_Hrd1p_Hrd3p, no gene assigned.
- H2O [cytoplasm] + GTP [cytoplasm] + KLMA 70106 mature[Golgi] [Golgi] -> H+ [cytoplasm] + phosphate [cytoplasm] + GDP [cytoplasm] + KLMA_70106_folding [cell envelope]. KLMA 70106 mature LDSV Arf1p Sec3p Sec5p Sec6p Sec8p Sec10p Sec15p Exo70p Exo84p Sec4p Chc1p Clc1p, no gene assigned.
- H2O [cytoplasm] + KLMA 70117 translocate 3 [cytoplasm] -> KLMA_70117 [endoplasmic reticulum] + KLMA_70117_sp [endoplasmic reticulum]. KLMA_70117 Signal peptidase, no gene assigned.
- KLMA_70117_sp [endoplasmic reticulum] -> KLMA 70117 sp [cytoplasm]. KLMA_70117_export sp to cytosol, no gene assigned.
- 8 Ubiquitin for Transfer [cytoplasm] + KLMA_70117_DSB_misf_G5 [endoplasmic reticulum] -> 8 Ubiquitin [cytoplasm] + KLMA 70117 DSB misf G6 [cytoplasm]. KLMA 70117 DSB ERADM sec Sbh1p Sss1p Ssh1p Cdc48p Ubx2p Ufd1p Npl4p complex, no gene assigned.
- 2 H2O [cytoplasm] + 2 GTP [cytoplasm] + KLMA 70117 DSB mature[Golgi] [Golgi] -> 2 H+ [cytoplasm] + 2 phosphate [cytoplasm] + 2 GDP [cytoplasm] + KLMA 70117 DSB mature COPI G1 [cytoplasm]. KLMA 70117 DSB mature GLER COPI formation Arf1p Gea1p Gea2p Rer1p Erd2p Cop1p Sec26p Sec27p Sec21p Ret2p Sec28p Ret3p, no gene assigned.
- KLMA 70117 DSB mature COPI G1 [cytoplasm] -> KLMA_70117_mature [endoplasmic reticulum]. KLMA 70117 DSB mature GLER COPI uncoating and fission Rer1p Ret2p Cop1p Sec27p Sec21p Bet1p, no gene assigned.
- H2O [cytoplasm] + KLMA 70241 translocate 3 [cytoplasm] -> KLMA_70241 [endoplasmic reticulum] + KLMA_70241_sp [endoplasmic reticulum]. KLMA_70241 Signal peptidase, no gene assigned.
- dolichyl D-mannosyl phosphate [endoplasmic reticulum] + KLMA_70241 [endoplasmic reticulum] -> dolichyl phosphate[endoplasmic reticulum] + KLMA_70241_OG_M1 [endoplasmic reticulum]. KLMA_70241_OG_EROG_Pmt2p_Pmt5p_Pmt1p_Pmt6p_Pmt4p_Pmt3p_complex ER O-glycosylation, no gene assigned.
- 14 H2O[endoplasmic reticulum] + 14 ATP [endoplasmic reticulum] + KLMA_70241_OG_M1 [endoplasmic reticulum] -> 14 H+[endoplasmic reticulum] + 14 phosphate [endoplasmic reticulum] + 14 ADP [endoplasmic reticulum] + KLMA_70241_OG_M1_misf [endoplasmic reticulum]. KLMA 70241 OG M1 ERAD misfold sec Kar2p complex, no gene assigned.
- H2O[endoplasmic reticulum] + GTP [endoplasmic reticulum] + KLMA_70241_OG_M1 [endoplasmic reticulum] -> H+[endoplasmic reticulum] + GDP [endoplasmic reticulum] + phosphate [endoplasmic reticulum] + KLMA_70241_OG_M1_COP_coated [endoplasmic reticulum]. KLMA_70241_OG_M1_COPII_TransM_ERGL1B_sec_Sec12p_Sar1p_Sec23p_Sec24p_Bet1p_Bos1p_complex Pre budding complex forming for soluble proteins, no gene assigned.
- KLMA_70241_OG_M1_COP_coated [endoplasmic reticulum] -> KLMA 70241 OG M1 COP coated [cytoplasm]. KLMA_70241_OG_M1_COPII_common_ERGLA_Sec12p_Sar1p_Sec23p_Sec24p_Erv29p COPII formation, no gene assigned.
- H2O [cytoplasm] + GTP [cytoplasm] + KLMA 70241 OG M1 COP coated [cytoplasm] -> H+ [cytoplasm] + phosphate [cytoplasm] + GDP [cytoplasm] + KLMA 70241 OG M1[Golgi] [Golgi]. KLMA_70241_OG_M1_COPII_common_ERGLA_Ypt1p_Uso1p_bug1p_Bet3p_Bet5p_Trs20p_Trs23p_Trs31p_Trs33p COPII fusion, no gene assigned.
- KLMA_70241_sp [endoplasmic reticulum] -> KLMA 70241 sp [cytoplasm]. KLMA_70241_export sp to cytosol, no gene assigned.
- 8 Ubiquitin for Transfer [cytoplasm] + KLMA_70241_OG_M1_misf_G5 [endoplasmic reticulum] -> 8 Ubiquitin [cytoplasm] + KLMA 70241 OG M1 misf G6 [cytoplasm]. KLMA_70241_OG_M1_Survaliancecplx formation of misfoled protein_Yos9p_Hrd1p_Hrd3p, no gene assigned.
- KLMA 70241 OG M1 misf G6 [cytoplasm] -> D-mannose [endoplasmic reticulum] + KLMA 70241 misfolding [cytoplasm]. KLMA 70241 OG M1 ERAD sec Dsk2p Rad23p Png1p Uba1p complex, no gene assigned.
- 8 ATP [cytoplasm] + 8 H2O [cytoplasm] + KLMA 70250 translocate 3 [cytoplasm] -> 8 H+ [cytoplasm] + 8 ADP [cytoplasm] + 8 phosphate [cytoplasm] + KLMA_70250 [endoplasmic reticulum]. KLMA_70250_Post_translation_PSTA_sec_BIP_NEFS_complex, no gene assigned.
- 8 H2O[endoplasmic reticulum] + 8 ATP [endoplasmic reticulum] + KLMA_70250 [endoplasmic reticulum] -> 8 H+[endoplasmic reticulum] + 8 phosphate [endoplasmic reticulum] + 8 ADP [endoplasmic reticulum] + KLMA_70250_misf [endoplasmic reticulum]. KLMA 70250 ERAD misfold sec Kar2p complex, no gene assigned.
- H2O[endoplasmic reticulum] + GTP [endoplasmic reticulum] + KLMA_70250 [endoplasmic reticulum] -> H+[endoplasmic reticulum] + GDP [endoplasmic reticulum] + phosphate [endoplasmic reticulum] + KLMA_70250_COP_coated [endoplasmic reticulum]. KLMA_70250_s_COPII_normal_ERGL1A_sec_Sec12p_Sar1p_Sec23p_Sec24p_Erv29p_Bet1p_Bos1p_complex Pre budding complex forming for soluble proteins, no gene assigned.
- KLMA_70250_COP_coated [endoplasmic reticulum] -> KLMA 70250 COP coated [cytoplasm]. KLMA_70250_COPII_common_ERGLA_Sec12p_Sar1p_Sec23p_Sec24p_Erv29p COPII formation, no gene assigned.
- H2O [cytoplasm] + GTP [cytoplasm] + KLMA 70250 COP coated [cytoplasm] -> H+ [cytoplasm] + phosphate [cytoplasm] + GDP [cytoplasm] + KLMA_70250[Golgi] [Golgi]. KLMA_70250_COPII_common_ERGLA_Ypt1p_Uso1p_bug1p_Bet3p_Bet5p_Trs20p_Trs23p_Trs31p_Trs33p COPII fusion, no gene assigned.
- 8 Ubiquitin for Transfer [cytoplasm] + KLMA_70250_misf_G5 [endoplasmic reticulum] -> 8 Ubiquitin [cytoplasm] + KLMA 70250 misf G6 [cytoplasm]. KLMA_70250_Survaliancecplx formation of misfoled protein_Yos9p_Hrd1p_Hrd3p, no gene assigned.
- H2O [cytoplasm] + GTP [cytoplasm] + KLMA 70250 mature[Golgi] [Golgi] -> H+ [cytoplasm] + phosphate [cytoplasm] + GDP [cytoplasm] + KLMA_70250_folding [cell envelope]. KLMA 70250 mature LDSV Arf1p Sec3p Sec5p Sec6p Sec8p Sec10p Sec15p Exo70p Exo84p Sec4p Chc1p Clc1p, no gene assigned.
- 11 ATP [cytoplasm] + 11 H2O [cytoplasm] + KLMA 70279 translocate 3 [cytoplasm] -> 11 H+ [cytoplasm] + 11 ADP [cytoplasm] + 11 phosphate [cytoplasm] + KLMA_70279 [endoplasmic reticulum]. KLMA_70279_Post_translation_PSTA_sec_BIP_NEFS_complex, no gene assigned.
- 11 H2O[endoplasmic reticulum] + 11 ATP [endoplasmic reticulum] + KLMA_70279 [endoplasmic reticulum] -> 11 H+[endoplasmic reticulum] + 11 phosphate [endoplasmic reticulum] + 11 ADP [endoplasmic reticulum] + KLMA_70279_misf [endoplasmic reticulum]. KLMA 70279 ERAD misfold sec Kar2p complex, no gene assigned.
- H2O[endoplasmic reticulum] + GTP [endoplasmic reticulum] + KLMA_70279 [endoplasmic reticulum] -> H+[endoplasmic reticulum] + GDP [endoplasmic reticulum] + phosphate [endoplasmic reticulum] + KLMA_70279_COP_coated [endoplasmic reticulum]. KLMA_70279_s_COPII_normal_ERGL1A_sec_Sec12p_Sar1p_Sec23p_Sec24p_Erv29p_Bet1p_Bos1p_complex Pre budding complex forming for soluble proteins, no gene assigned.
- KLMA_70279_COP_coated [endoplasmic reticulum] -> KLMA 70279 COP coated [cytoplasm]. KLMA_70279_COPII_common_ERGLA_Sec12p_Sar1p_Sec23p_Sec24p_Erv29p COPII formation, no gene assigned.
- H2O [cytoplasm] + GTP [cytoplasm] + KLMA 70279 COP coated [cytoplasm] -> H+ [cytoplasm] + phosphate [cytoplasm] + GDP [cytoplasm] + KLMA_70279[Golgi] [Golgi]. KLMA_70279_COPII_common_ERGLA_Ypt1p_Uso1p_bug1p_Bet3p_Bet5p_Trs20p_Trs23p_Trs31p_Trs33p COPII fusion, no gene assigned.
- 8 Ubiquitin for Transfer [cytoplasm] + KLMA_70279_misf_G5 [endoplasmic reticulum] -> 8 Ubiquitin [cytoplasm] + KLMA 70279 misf G6 [cytoplasm]. KLMA_70279_Survaliancecplx formation of misfoled protein_Yos9p_Hrd1p_Hrd3p, no gene assigned.
- H2O [cytoplasm] + GTP [cytoplasm] + KLMA 70279 mature[Golgi] [Golgi] -> H+ [cytoplasm] + phosphate [cytoplasm] + GDP [cytoplasm] + KLMA_70279_folding [cell envelope]. KLMA 70279 mature LDSV Arf1p Sec3p Sec5p Sec6p Sec8p Sec10p Sec15p Exo70p Exo84p Sec4p Chc1p Clc1p, no gene assigned.
- H2O [cytoplasm] + KLMA 70367 translocate 3 [cytoplasm] -> KLMA_70367 [endoplasmic reticulum] + KLMA_70367_sp [endoplasmic reticulum]. KLMA_70367 Signal peptidase, no gene assigned.
- 10.825 H2O[endoplasmic reticulum] + 10.825 ATP [endoplasmic reticulum] + KLMA_70367 [endoplasmic reticulum] -> 10.825 H+[endoplasmic reticulum] + 10.825 phosphate [endoplasmic reticulum] + 10.825 ADP [endoplasmic reticulum] + KLMA_70367_Kar2ATPcplx [endoplasmic reticulum]. KLMA_70367_DSB_PDI_BIP_NEFS_complex Formation of folding complex with Kar2ATP and disulfide bond formation, no gene assigned.
- KLMA_70367_sp [endoplasmic reticulum] -> KLMA 70367 sp [cytoplasm]. KLMA_70367_export sp to cytosol, no gene assigned.
- 8 Ubiquitin for Transfer [cytoplasm] + KLMA_70367_DSB_OG_M1_M9_misf_G5 [endoplasmic reticulum] -> 8 Ubiquitin [cytoplasm] + KLMA 70367 DSB OG M1 M9 misf G6 [cytoplasm]. KLMA_70367_DSB_OG_M1_M9_Survaliancecplx formation of misfoled protein_Yos9p_Hrd1p_Hrd3p, no gene assigned.
- KLMA 70367 DSB OG M1 M9 misf G6 [cytoplasm] -> 8 N-acetyl-alpha-D-glucosamine 1-phosphate [cytoplasm] + 29 D-mannose [endoplasmic reticulum] + KLMA 70367 misfolding [cytoplasm]. KLMA 70367 DSB OG M1 M9 ERAD sec Dsk2p Rad23p Png1p Uba1p complex, no gene assigned.
- 2 H2O [cytoplasm] + 2 GTP [cytoplasm] + KLMA 70367 DSB OG M1 M8 GNG G4 GOG G2 mature[Golgi] [Golgi] -> 2 H+ [cytoplasm] + 2 phosphate [cytoplasm] + 2 GDP [cytoplasm] + KLMA 70367 DSB OG M1 M8 GNG G4 GOG G2 mature COPI G1 [cytoplasm]. KLMA 70367 DSB OG M1 M8 GNG G4 GOG G2 mature GLER COPI formation Arf1p Gea1p Gea2p Rer1p Erd2p Cop1p Sec26p Sec27p Sec21p Ret2p Sec28p Ret3p, no gene assigned.
- KLMA 70367 DSB OG M1 M8 GNG G4 GOG G2 mature COPI G1 [cytoplasm] -> KLMA_70367_mature [endoplasmic reticulum]. KLMA 70367 DSB OG M1 M8 GNG G4 GOG G2 mature GLER COPI uncoating and fission Rer1p Ret2p Cop1p Sec27p Sec21p Bet1p, no gene assigned.
- KLMA_70367_mature [endoplasmic reticulum] -> KLMA_70367_folding [endoplasmic reticulum membrane]. KLMA_70367_DSB_OG_M1_M8_GNG_G4_GOG_G2_mature_GLER3_final demand, no gene assigned.
- H2O [cytoplasm] + KLMA 70378 translocate 3 [cytoplasm] -> KLMA_70378 [endoplasmic reticulum] + KLMA_70378_sp [endoplasmic reticulum]. KLMA_70378 Signal peptidase, no gene assigned.
- dolichyl D-mannosyl phosphate [endoplasmic reticulum] + KLMA_70378 [endoplasmic reticulum] -> dolichyl phosphate[endoplasmic reticulum] + KLMA_70378_OG_M1 [endoplasmic reticulum]. KLMA_70378_OG_EROG_Pmt2p_Pmt5p_Pmt1p_Pmt6p_Pmt4p_Pmt3p_complex ER O-glycosylation, no gene assigned.
- 10 H2O[endoplasmic reticulum] + 10 ATP [endoplasmic reticulum] + KLMA_70378_OG_M1 [endoplasmic reticulum] -> 10 H+[endoplasmic reticulum] + 10 phosphate [endoplasmic reticulum] + 10 ADP [endoplasmic reticulum] + KLMA_70378_OG_M1_misf [endoplasmic reticulum]. KLMA 70378 OG M1 ERAD misfold sec Kar2p complex, no gene assigned.
- H2O[endoplasmic reticulum] + GTP [endoplasmic reticulum] + KLMA_70378_OG_M1 [endoplasmic reticulum] -> H+[endoplasmic reticulum] + GDP [endoplasmic reticulum] + phosphate [endoplasmic reticulum] + KLMA_70378_OG_M1_COP_coated [endoplasmic reticulum]. KLMA_70378_OG_M1_s_COPII_normal_ERGL1A_sec_Sec12p_Sar1p_Sec23p_Sec24p_Erv29p_Bet1p_Bos1p_complex Pre budding complex forming for soluble proteins, no gene assigned.
- KLMA_70378_OG_M1_COP_coated [endoplasmic reticulum] -> KLMA 70378 OG M1 COP coated [cytoplasm]. KLMA_70378_OG_M1_COPII_common_ERGLA_Sec12p_Sar1p_Sec23p_Sec24p_Erv29p COPII formation, no gene assigned.
- H2O [cytoplasm] + GTP [cytoplasm] + KLMA 70378 OG M1 COP coated [cytoplasm] -> H+ [cytoplasm] + phosphate [cytoplasm] + GDP [cytoplasm] + KLMA 70378 OG M1[Golgi] [Golgi]. KLMA_70378_OG_M1_COPII_common_ERGLA_Ypt1p_Uso1p_bug1p_Bet3p_Bet5p_Trs20p_Trs23p_Trs31p_Trs33p COPII fusion, no gene assigned.
- KLMA_70378_sp [endoplasmic reticulum] -> KLMA 70378 sp [cytoplasm]. KLMA_70378_export sp to cytosol, no gene assigned.
- 8 Ubiquitin for Transfer [cytoplasm] + KLMA_70378_OG_M1_misf_G5 [endoplasmic reticulum] -> 8 Ubiquitin [cytoplasm] + KLMA 70378 OG M1 misf G6 [cytoplasm]. KLMA_70378_OG_M1_Survaliancecplx formation of misfoled protein_Yos9p_Hrd1p_Hrd3p, no gene assigned.
- KLMA 70378 OG M1 misf G6 [cytoplasm] -> D-mannose [endoplasmic reticulum] + KLMA 70378 misfolding [cytoplasm]. KLMA 70378 OG M1 ERAD sec Dsk2p Rad23p Png1p Uba1p complex, no gene assigned.
- H2O [cytoplasm] + KLMA 80067 translocate 3 [cytoplasm] -> KLMA_80067 [endoplasmic reticulum] + KLMA_80067_sp [endoplasmic reticulum]. KLMA_80067 Signal peptidase, no gene assigned.
- 2 H2O[endoplasmic reticulum] + 2 ATP [endoplasmic reticulum] + KLMA_80067 [endoplasmic reticulum] -> 2 H+[endoplasmic reticulum] + 2 phosphate [endoplasmic reticulum] + 2 ADP [endoplasmic reticulum] + KLMA_80067_misf [endoplasmic reticulum]. KLMA 80067 ERAD misfold sec Kar2p complex, no gene assigned.
- H2O[endoplasmic reticulum] + GTP [endoplasmic reticulum] + KLMA_80067 [endoplasmic reticulum] -> H+[endoplasmic reticulum] + GDP [endoplasmic reticulum] + phosphate [endoplasmic reticulum] + KLMA_80067_COP_coated [endoplasmic reticulum]. KLMA_80067_COPII_TransM_ERGL1B_sec_Sec12p_Sar1p_Sec23p_Sec24p_Bet1p_Bos1p_complex Pre budding complex forming for soluble proteins, no gene assigned.
- KLMA_80067_COP_coated [endoplasmic reticulum] -> KLMA 80067 COP coated [cytoplasm]. KLMA_80067_COPII_common_ERGLA_Sec12p_Sar1p_Sec23p_Sec24p_Erv29p COPII formation, no gene assigned.
- H2O [cytoplasm] + GTP [cytoplasm] + KLMA 80067 COP coated [cytoplasm] -> H+ [cytoplasm] + phosphate [cytoplasm] + GDP [cytoplasm] + KLMA_80067[Golgi] [Golgi]. KLMA_80067_COPII_common_ERGLA_Ypt1p_Uso1p_bug1p_Bet3p_Bet5p_Trs20p_Trs23p_Trs31p_Trs33p COPII fusion, no gene assigned.
- KLMA_80067_sp [endoplasmic reticulum] -> KLMA 80067 sp [cytoplasm]. KLMA_80067_export sp to cytosol, no gene assigned.
- 8 Ubiquitin for Transfer [cytoplasm] + KLMA_80067_misf_G5 [endoplasmic reticulum] -> 8 Ubiquitin [cytoplasm] + KLMA 80067 misf G6 [cytoplasm]. KLMA_80067_ERADM_sec_Sbh1p_Sss1p_Ssh1p_Cdc48p_Ubx2p_Ufd1p_Npl4p_complex, no gene assigned.
- 2 H2O [cytoplasm] + 2 GTP [cytoplasm] + KLMA 80067 mature[Golgi] [Golgi] -> 2 H+ [cytoplasm] + 2 phosphate [cytoplasm] + 2 GDP [cytoplasm] + KLMA 80067 mature COPI G1 [cytoplasm]. KLMA 80067 mature GLER COPI formation Arf1p Gea1p Gea2p Rer1p Erd2p Cop1p Sec26p Sec27p Sec21p Ret2p Sec28p Ret3p, no gene assigned.
- KLMA 80067 mature COPI G1 [cytoplasm] -> KLMA_80067_mature [endoplasmic reticulum]. KLMA 80067 mature GLER COPI uncoating and fission Rer1p Ret2p Cop1p Sec27p Sec21p Bet1p, no gene assigned.
- KLMA_80067_mature [endoplasmic reticulum] -> KLMA_80067_folding [endoplasmic reticulum membrane]. KLMA_80067_mature_GLER3_final demand, no gene assigned.
- 8 ATP [cytoplasm] + 8 H2O [cytoplasm] + KLMA 80182 translocate 3 [cytoplasm] -> 8 H+ [cytoplasm] + 8 ADP [cytoplasm] + 8 phosphate [cytoplasm] + KLMA_80182 [endoplasmic reticulum]. KLMA_80182_Post_translation_PSTA_sec_BIP_NEFS_complex, no gene assigned.
- 8 H2O[endoplasmic reticulum] + 8 ATP [endoplasmic reticulum] + KLMA_80182 [endoplasmic reticulum] -> 8 H+[endoplasmic reticulum] + 8 phosphate [endoplasmic reticulum] + 8 ADP [endoplasmic reticulum] + KLMA_80182_misf [endoplasmic reticulum]. KLMA 80182 ERAD misfold sec Kar2p complex, no gene assigned.
- H2O[endoplasmic reticulum] + GTP [endoplasmic reticulum] + KLMA_80182 [endoplasmic reticulum] -> H+[endoplasmic reticulum] + GDP [endoplasmic reticulum] + phosphate [endoplasmic reticulum] + KLMA_80182_COP_coated [endoplasmic reticulum]. KLMA_80182_COPII_TransM_ERGL1B_sec_Sec12p_Sar1p_Sec23p_Sec24p_Bet1p_Bos1p_complex Pre budding complex forming for soluble proteins, no gene assigned.
- KLMA_80182_COP_coated [endoplasmic reticulum] -> KLMA 80182 COP coated [cytoplasm]. KLMA_80182_COPII_common_ERGLA_Sec12p_Sar1p_Sec23p_Sec24p_Erv29p COPII formation, no gene assigned.
- H2O [cytoplasm] + GTP [cytoplasm] + KLMA 80182 COP coated [cytoplasm] -> H+ [cytoplasm] + phosphate [cytoplasm] + GDP [cytoplasm] + KLMA_80182[Golgi] [Golgi]. KLMA_80182_COPII_common_ERGLA_Ypt1p_Uso1p_bug1p_Bet3p_Bet5p_Trs20p_Trs23p_Trs31p_Trs33p COPII fusion, no gene assigned.
- 8 Ubiquitin for Transfer [cytoplasm] + KLMA_80182_misf_G5 [endoplasmic reticulum] -> 8 Ubiquitin [cytoplasm] + KLMA 80182 misf G6 [cytoplasm]. KLMA_80182_Survaliancecplx formation of misfoled protein_Yos9p_Hrd1p_Hrd3p, no gene assigned.
- H2O [cytoplasm] + GTP [cytoplasm] + KLMA 80182 mature[Golgi] [Golgi] -> H+ [cytoplasm] + phosphate [cytoplasm] + GDP [cytoplasm] + KLMA_80182_folding [cell envelope]. KLMA 80182 mature LDSV Arf1p Sec3p Sec5p Sec6p Sec8p Sec10p Sec15p Exo70p Exo84p Sec4p Chc1p Clc1p, no gene assigned.
- H2O [cytoplasm] + KLMA 80362 translocate 3 [cytoplasm] -> KLMA_80362 [endoplasmic reticulum] + KLMA_80362_sp [endoplasmic reticulum]. KLMA_80362 Signal peptidase, no gene assigned.
- KLMA_80362_sp [endoplasmic reticulum] -> KLMA 80362 sp [cytoplasm]. KLMA_80362_export sp to cytosol, no gene assigned.
- 8 Ubiquitin for Transfer [cytoplasm] + KLMA_80362_GPI_G6_misf_G5 [endoplasmic reticulum] -> 8 Ubiquitin [cytoplasm] + KLMA 80362 GPI G6 misf G6 [cytoplasm]. KLMA 80362 GPI G6 ERADM sec Sbh1p Sss1p Ssh1p Cdc48p Ubx2p Ufd1p Npl4p complex, no gene assigned.
- 2 H2O [cytoplasm] + 2 GTP [cytoplasm] + KLMA 80362 GPI G6 mature[Golgi] [Golgi] -> 2 H+ [cytoplasm] + 2 phosphate [cytoplasm] + 2 GDP [cytoplasm] + KLMA 80362 GPI G6 mature COPI G1 [cytoplasm]. KLMA 80362 GPI G6 mature GLER COPI formation Arf1p Gea1p Gea2p Rer1p Erd2p Cop1p Sec26p Sec27p Sec21p Ret2p Sec28p Ret3p, no gene assigned.
- KLMA 80362 GPI G6 mature COPI G1 [cytoplasm] -> KLMA_80362_mature [endoplasmic reticulum]. KLMA 80362 GPI G6 mature GLER COPI uncoating and fission Rer1p Ret2p Cop1p Sec27p Sec21p Bet1p, no gene assigned.
- KLMA 10022 peptide [cytoplasm] -> KLMA 10022 peptide [nucleus]. Importing KLMA_10022 into n, no gene assigned.
- KLMA 10022 subunit [nucleus] -> KLMA 10022 subunit [cytoplasm]. export KLMA_10022 subunit from n, no gene assigned.
- KLMA 10031 peptide [cytoplasm] -> KLMA 10031 peptide [nucleus]. Importing KLMA_10031 into n, no gene assigned.
- KLMA 10031 subunit [nucleus] -> KLMA 10031 subunit [cytoplasm]. export KLMA_10031 subunit from n, no gene assigned.
- H2O [cytoplasm] + KLMA 10063 translocate 3 [cytoplasm] -> KLMA_10063 [endoplasmic reticulum] + KLMA_10063_sp [endoplasmic reticulum]. KLMA_10063 Signal peptidase, no gene assigned.
- 2 Glucose(3)Mannose(9)GlucoseNAc(2)-PP-dolichol [endoplasmic reticulum] + KLMA_10063 [endoplasmic reticulum] -> 2 dolichyl phosphate[endoplasmic reticulum] + KLMA_10063_G3M9 [endoplasmic reticulum]. KLMA_10063_ERNG_NG_OSTC_complex ER N-glycosylation, no gene assigned.
- 2 H2O[endoplasmic reticulum] + KLMA_10063_G3M9 [endoplasmic reticulum] -> 2 D-glucose[endoplasmic reticulum] + KLMA_10063_G2M9 [endoplasmic reticulum]. KLMA_10063_ERNG_FLI_NG_Cwh41p_complex ER Glycan trimming I, no gene assigned.
- 2 H2O[endoplasmic reticulum] + KLMA_10063_G2M9 [endoplasmic reticulum] -> 2 D-glucose[endoplasmic reticulum] + KLMA_10063_G1M9 [endoplasmic reticulum]. KLMA_10063_ERNG_FLII_NG_Rot2p_complex ER Glycan trimming II, no gene assigned.
- 2 H2O[endoplasmic reticulum] + KLMA_10063_G1M9 [endoplasmic reticulum] -> 2 D-glucose[endoplasmic reticulum] + KLMA_10063_M9 [endoplasmic reticulum]. KLMA_10063_ERNG_FLIII_NG_Rot2p_complex ER Glycan trimming III, no gene assigned.
- 2 H2O[endoplasmic reticulum] + KLMA_10063_M9 [endoplasmic reticulum] -> 2 D-mannose [endoplasmic reticulum] + KLMA_10063_M8 [endoplasmic reticulum]. KLMA_10063_ERNG_FLIV_NG_Mns1p_complex ER demanosylation I, no gene assigned.
- H2O[endoplasmic reticulum] + GTP [endoplasmic reticulum] + KLMA_10063_M8 [endoplasmic reticulum] -> H+[endoplasmic reticulum] + GDP [endoplasmic reticulum] + phosphate [endoplasmic reticulum] + KLMA_10063_M8_COP_coated [endoplasmic reticulum]. KLMA_10063_M8_COPII_TransM_ERGL1B_sec_Sec12p_Sar1p_Sec23p_Sec24p_Bet1p_Bos1p_complex Pre budding complex forming for soluble proteins, no gene assigned.
- KLMA_10063_M8_COP_coated [endoplasmic reticulum] -> KLMA 10063 M8 COP coated [cytoplasm]. KLMA_10063_M8_COPII_common_ERGLA_Sec12p_Sar1p_Sec23p_Sec24p_Erv29p COPII formation, no gene assigned.
- H2O [cytoplasm] + GTP [cytoplasm] + KLMA 10063 M8 COP coated [cytoplasm] -> H+ [cytoplasm] + phosphate [cytoplasm] + GDP [cytoplasm] + KLMA 10063 M8[Golgi] [Golgi]. KLMA_10063_M8_COPII_common_ERGLA_Ypt1p_Uso1p_bug1p_Bet3p_Bet5p_Trs20p_Trs23p_Trs31p_Trs33p COPII fusion, no gene assigned.
- 8 H2O[endoplasmic reticulum] + 8 ATP [endoplasmic reticulum] + KLMA_10063_M9 [endoplasmic reticulum] -> 8 H+[endoplasmic reticulum] + 8 phosphate [endoplasmic reticulum] + 8 ADP [endoplasmic reticulum] + KLMA_10063_M9_misf [endoplasmic reticulum]. KLMA 10063 M9 ERAD misfold sec Kar2p complex, no gene assigned.
- KLMA_10063_sp [endoplasmic reticulum] -> KLMA 10063 sp [cytoplasm]. KLMA_10063_export sp to cytosol, no gene assigned.
- 8 Ubiquitin for Transfer [cytoplasm] + KLMA_10063_M9_misf_G5 [endoplasmic reticulum] -> 8 Ubiquitin [cytoplasm] + KLMA 10063 M9 misf G6 [cytoplasm]. KLMA_10063_M9_Survaliancecplx formation of misfoled protein_Yos9p_Hrd1p_Hrd3p, no gene assigned.
- KLMA 10063 M9 misf G6 [cytoplasm] -> 4 N-acetyl-alpha-D-glucosamine 1-phosphate [cytoplasm] + 14 D-mannose [endoplasmic reticulum] + KLMA 10063 misfolding [cytoplasm]. KLMA 10063 M9 ERAD sec Dsk2p Rad23p Png1p Uba1p complex, no gene assigned.
- KLMA 10063 M8 GNG G4 mature[Golgi] [Golgi] -> KLMA 10063 folding [nucleus]. KLMA 10063 M8 GNG G4 mature transportFromGolgiToOthercompartment, no gene assigned.
- KLMA 10085 peptide [cytoplasm] -> KLMA 10085 peptide [nucleus]. Importing KLMA_10085 into n, no gene assigned.
- KLMA 10085 subunit [nucleus] -> KLMA 10085 subunit [cytoplasm]. export KLMA_10085 subunit from n, no gene assigned.
- KLMA 10209 peptide [cytoplasm] -> KLMA 10209 peptide [nucleus]. Importing KLMA_10209 into n, no gene assigned.
- KLMA 10209 subunit [nucleus] -> KLMA 10209 subunit [cytoplasm]. export KLMA_10209 subunit from n, no gene assigned.
- KLMA 10262 peptide [cytoplasm] -> KLMA 10262 peptide [nucleus]. Importing KLMA_10262 into n, no gene assigned.
- KLMA 10262 subunit [nucleus] -> KLMA 10262 subunit [cytoplasm]. export KLMA_10262 subunit from n, no gene assigned.
- KLMA 10302 peptide [cytoplasm] -> KLMA 10302 peptide [nucleus]. Importing KLMA_10302 into n, no gene assigned.
- KLMA 10302 subunit [nucleus] -> KLMA 10302 subunit [cytoplasm]. export KLMA_10302 subunit from n, no gene assigned.
- KLMA 10334 peptide [cytoplasm] -> KLMA 10334 peptide [nucleus]. Importing KLMA_10334 into n, no gene assigned.
- KLMA 10334 subunit [nucleus] -> KLMA 10334 subunit [cytoplasm]. export KLMA_10334 subunit from n, no gene assigned.
- KLMA 10349 peptide [cytoplasm] -> KLMA 10349 peptide [nucleus]. Importing KLMA_10349 into n, no gene assigned.
- KLMA 10349 subunit [nucleus] -> KLMA 10349 subunit [cytoplasm]. export KLMA_10349 subunit from n, no gene assigned.
- KLMA 10388 peptide [cytoplasm] -> KLMA 10388 peptide [nucleus]. Importing KLMA_10388 into n, no gene assigned.
- KLMA 10388 subunit [nucleus] -> KLMA 10388 subunit [cytoplasm]. export KLMA_10388 subunit from n, no gene assigned.
- KLMA 10405 peptide [cytoplasm] -> KLMA 10405 peptide [nucleus]. Importing KLMA_10405 into n, no gene assigned.
- KLMA 10405 subunit [nucleus] -> KLMA 10405 subunit [cytoplasm]. export KLMA_10405 subunit from n, no gene assigned.
- KLMA 10418 peptide [cytoplasm] -> KLMA 10418 peptide [nucleus]. Importing KLMA_10418 into n, no gene assigned.
- KLMA 10418 subunit [nucleus] -> KLMA 10418 subunit [cytoplasm]. export KLMA_10418 subunit from n, no gene assigned.
- KLMA 10484 peptide [cytoplasm] -> KLMA 10484 peptide [nucleus]. Importing KLMA_10484 into n, no gene assigned.
- KLMA 10484 subunit [nucleus] -> KLMA 10484 subunit [cytoplasm]. export KLMA_10484 subunit from n, no gene assigned.
- 6 ATP [cytoplasm] + 6 H2O [cytoplasm] + KLMA 10595 translocate 3 [cytoplasm] -> 6 H+ [cytoplasm] + 6 ADP [cytoplasm] + 6 phosphate [cytoplasm] + KLMA_10595 [endoplasmic reticulum]. KLMA_10595_Post_translation_PSTA_sec_BIP_NEFS_complex, no gene assigned.
- 6 H2O[endoplasmic reticulum] + 6 ATP [endoplasmic reticulum] + KLMA_10595 [endoplasmic reticulum] -> 6 H+[endoplasmic reticulum] + 6 phosphate [endoplasmic reticulum] + 6 ADP [endoplasmic reticulum] + KLMA_10595_misf [endoplasmic reticulum]. KLMA 10595 ERAD misfold sec Kar2p complex, no gene assigned.
- H2O[endoplasmic reticulum] + GTP [endoplasmic reticulum] + KLMA_10595 [endoplasmic reticulum] -> H+[endoplasmic reticulum] + GDP [endoplasmic reticulum] + phosphate [endoplasmic reticulum] + KLMA_10595_COP_coated [endoplasmic reticulum]. KLMA_10595_s_COPII_normal_ERGL1A_sec_Sec12p_Sar1p_Sec23p_Sec24p_Erv29p_Bet1p_Bos1p_complex Pre budding complex forming for soluble proteins, no gene assigned.
- KLMA_10595_COP_coated [endoplasmic reticulum] -> KLMA 10595 COP coated [cytoplasm]. KLMA_10595_COPII_common_ERGLA_Sec12p_Sar1p_Sec23p_Sec24p_Erv29p COPII formation, no gene assigned.
- H2O [cytoplasm] + GTP [cytoplasm] + KLMA 10595 COP coated [cytoplasm] -> H+ [cytoplasm] + phosphate [cytoplasm] + GDP [cytoplasm] + KLMA_10595[Golgi] [Golgi]. KLMA_10595_COPII_common_ERGLA_Ypt1p_Uso1p_bug1p_Bet3p_Bet5p_Trs20p_Trs23p_Trs31p_Trs33p COPII fusion, no gene assigned.
- 8 Ubiquitin for Transfer [cytoplasm] + KLMA_10595_misf_G5 [endoplasmic reticulum] -> 8 Ubiquitin [cytoplasm] + KLMA 10595 misf G6 [cytoplasm]. KLMA_10595_Survaliancecplx formation of misfoled protein_Yos9p_Hrd1p_Hrd3p, no gene assigned.
- KLMA 10595 mature[Golgi] [Golgi] -> KLMA 10595 folding [cytoplasm]. KLMA 10595 mature transportFromGolgiToOthercompartment, no gene assigned.
- KLMA 10721 peptide [cytoplasm] -> KLMA 10721 peptide [nucleus]. Importing KLMA_10721 into n, no gene assigned.
- KLMA 10721 subunit [nucleus] -> KLMA 10721 subunit [cytoplasm]. export KLMA_10721 subunit from n, no gene assigned.
- KLMA 10791 peptide [cytoplasm] -> KLMA 10791 peptide [nucleus]. Importing KLMA_10791 into n, no gene assigned.
- KLMA 10791 subunit [nucleus] -> KLMA 10791 subunit [cytoplasm]. export KLMA_10791 subunit from n, no gene assigned.
- KLMA 20051 peptide [cytoplasm] -> KLMA 20051 peptide [nucleus]. Importing KLMA_20051 into n, no gene assigned.
- KLMA 20051 subunit [nucleus] -> KLMA 20051 subunit [cytoplasm]. export KLMA_20051 subunit from n, no gene assigned.
- KLMA 20126 peptide [cytoplasm] -> KLMA 20126 peptide [nucleus]. Importing KLMA_20126 into n, no gene assigned.
- KLMA 20126 subunit [nucleus] -> KLMA 20126 subunit [cytoplasm]. export KLMA_20126 subunit from n, no gene assigned.
- KLMA 20128 peptide [cytoplasm] -> KLMA 20128 peptide [nucleus]. Importing KLMA_20128 into n, no gene assigned.
- KLMA 20128 subunit [nucleus] -> KLMA 20128 subunit [cytoplasm]. export KLMA_20128 subunit from n, no gene assigned.
- KLMA 20139 peptide [cytoplasm] -> KLMA 20139 peptide [nucleus]. Importing KLMA_20139 into n, no gene assigned.
- KLMA 20139 subunit [nucleus] -> KLMA 20139 subunit [cytoplasm]. export KLMA_20139 subunit from n, no gene assigned.
- KLMA 20147 peptide [cytoplasm] -> KLMA 20147 peptide [nucleus]. Importing KLMA_20147 into n, no gene assigned.
- KLMA 20147 subunit [nucleus] -> KLMA 20147 subunit [cytoplasm]. export KLMA_20147 subunit from n, no gene assigned.
- KLMA 20159 peptide [cytoplasm] -> KLMA 20159 peptide [nucleus]. Importing KLMA_20159 into n, no gene assigned.
- KLMA 20159 subunit [nucleus] -> KLMA 20159 subunit [cytoplasm]. export KLMA_20159 subunit from n, no gene assigned.
- KLMA 20173 peptide [cytoplasm] -> KLMA 20173 peptide [nucleus]. Importing KLMA_20173 into n, no gene assigned.
- KLMA 20173 subunit [nucleus] -> KLMA 20173 subunit [cytoplasm]. export KLMA_20173 subunit from n, no gene assigned.
- KLMA 20192 peptide [cytoplasm] -> KLMA 20192 peptide [nucleus]. Importing KLMA_20192 into n, no gene assigned.
- KLMA 20192 subunit [nucleus] -> KLMA 20192 subunit [cytoplasm]. export KLMA_20192 subunit from n, no gene assigned.
- KLMA 20233 peptide [cytoplasm] -> KLMA 20233 peptide [nucleus]. Importing KLMA_20233 into n, no gene assigned.
- KLMA 20233 subunit [nucleus] -> KLMA 20233 subunit [cytoplasm]. export KLMA_20233 subunit from n, no gene assigned.
- KLMA 20302 peptide [cytoplasm] -> KLMA 20302 peptide [nucleus]. Importing KLMA_20302 into n, no gene assigned.
- KLMA 20302 subunit [nucleus] -> KLMA 20302 subunit [cytoplasm]. export KLMA_20302 subunit from n, no gene assigned.
- KLMA 20320 peptide [cytoplasm] -> KLMA 20320 peptide [nucleus]. Importing KLMA_20320 into n, no gene assigned.
- KLMA 20320 subunit [nucleus] -> KLMA 20320 subunit [cytoplasm]. export KLMA_20320 subunit from n, no gene assigned.
- KLMA 20359 peptide [cytoplasm] -> KLMA 20359 peptide [nucleus]. Importing KLMA_20359 into n, no gene assigned.
- KLMA 20359 subunit [nucleus] -> KLMA 20359 subunit [cytoplasm]. export KLMA_20359 subunit from n, no gene assigned.
- KLMA 20373 peptide [cytoplasm] -> KLMA 20373 peptide [nucleus]. Importing KLMA_20373 into n, no gene assigned.
- KLMA 20373 subunit [nucleus] -> KLMA 20373 subunit [cytoplasm]. export KLMA_20373 subunit from n, no gene assigned.
- KLMA 20398 peptide [cytoplasm] -> KLMA 20398 peptide [nucleus]. Importing KLMA_20398 into n, no gene assigned.
- KLMA 20398 subunit [nucleus] -> KLMA 20398 subunit [cytoplasm]. export KLMA_20398 subunit from n, no gene assigned.
- KLMA 20411 peptide [cytoplasm] -> KLMA 20411 peptide [nucleus]. Importing KLMA_20411 into n, no gene assigned.
- KLMA 20411 subunit [nucleus] -> KLMA 20411 subunit [cytoplasm]. export KLMA_20411 subunit from n, no gene assigned.
- KLMA 20437 peptide [cytoplasm] -> KLMA 20437 peptide [nucleus]. Importing KLMA_20437 into n, no gene assigned.
- KLMA 20437 subunit [nucleus] -> KLMA 20437 subunit [cytoplasm]. export KLMA_20437 subunit from n, no gene assigned.
- KLMA 20443 peptide [cytoplasm] -> KLMA 20443 peptide [nucleus]. Importing KLMA_20443 into n, no gene assigned.
- KLMA 20443 subunit [nucleus] -> KLMA 20443 subunit [cytoplasm]. export KLMA_20443 subunit from n, no gene assigned.
- KLMA 20478 peptide [cytoplasm] -> KLMA 20478 peptide [nucleus]. Importing KLMA_20478 into n, no gene assigned.
- KLMA 20478 subunit [nucleus] -> KLMA 20478 subunit [cytoplasm]. export KLMA_20478 subunit from n, no gene assigned.
- KLMA 20508 peptide [cytoplasm] -> KLMA 20508 peptide [nucleus]. Importing KLMA_20508 into n, no gene assigned.
- KLMA 20508 subunit [nucleus] -> KLMA 20508 subunit [cytoplasm]. export KLMA_20508 subunit from n, no gene assigned.
- KLMA 20630 peptide [cytoplasm] -> KLMA 20630 peptide [nucleus]. Importing KLMA_20630 into n, no gene assigned.
- KLMA 20630 subunit [nucleus] -> KLMA 20630 subunit [cytoplasm]. export KLMA_20630 subunit from n, no gene assigned.
- KLMA 20662 peptide [cytoplasm] -> KLMA 20662 peptide [nucleus]. Importing KLMA_20662 into n, no gene assigned.
- KLMA 20662 subunit [nucleus] -> KLMA 20662 subunit [cytoplasm]. export KLMA_20662 subunit from n, no gene assigned.
- KLMA 20682 peptide [cytoplasm] -> KLMA 20682 peptide [nucleus]. Importing KLMA_20682 into n, no gene assigned.
- KLMA 20682 subunit [nucleus] -> KLMA 20682 subunit [cytoplasm]. export KLMA_20682 subunit from n, no gene assigned.
- KLMA 20683 peptide [cytoplasm] -> KLMA 20683 peptide [nucleus]. Importing KLMA_20683 into n, no gene assigned.
- KLMA 20683 subunit [nucleus] -> KLMA 20683 subunit [cytoplasm]. export KLMA_20683 subunit from n, no gene assigned.
- KLMA 20693 peptide [cytoplasm] -> KLMA 20693 peptide [nucleus]. Importing KLMA_20693 into n, no gene assigned.

Subsystem: Transport